Model Exported from COBRA Toolbox (emilpaulitz/PCM): MetaCyc:NAD salvage (plants)
Organism: Arabidopsis thaliana
5 reactions and 36 genes.

- H2O, water + NAD+ → Adenosine 5-monophosphate + 2 H+, proton + Nicotinamide D-ribonucleotide in the chloroplast. NAD+ phosphohydrolase (EC 3.6.1.22, 3.6.1.9), encoded by NUDX19 [At5g20070]. Rhea 11800, 11801; KEGG R00103; MetaNetX MNXR145755. Imported from aragem model, gpr from Uniprot
- H2O, water + H+, proton + Nicotinamide → Ammonia + Nicotinate in the chloroplast. nicotinamide amidohydrolase (EC 3.5.1.19), encoded by GRMZM2G022192_T01.CDS or GRMZM5G819320_T01.CDS or GRMZM2G022192_T03.CDS or GRMZM5G819320_T02.CDS or GRMZM2G022192_T02.CDS or GRMZM2G443495_T02.CDS or GRMZM2G053466_T07.CDS or GRMZM2G169087_T01.CDS or GRMZM2G117614_T01.CDS or GRMZM2G053466_T08.CDS or GRMZM2G117614_T04.CDS or GRMZM2G111309_T01.CDS or GRMZM2G053466_T04.CDS or GRMZM2G443495_T04.CDS or GRMZM2G443495_T05.CDS or GRMZM2G159542_T02.CDS or GRMZM2G117614_T03.CDS or GRMZM2G443495_T01.CDS or GRMZM2G053466_T03.CDS or GRMZM2G159542_T01.CDS or GRMZM2G053466_T01.CDS or GRMZM2G053466_T02.CDS or GRMZM2G103825_T01.CDS or GRMZM2G023023_T01.CDS or GRMZM2G053466_T06.CDS or GRMZM2G443495_T03.CDS or GRMZM2G117614_T02.CDS or GRMZM2G053466_T05.CDS. Rhea 14545, 14546; KEGG R01268; MetaNetX MNXR101977. Evidence and GPR from Uniprot or BRENDA
- H2O, water + Adenosine 5-triphosphate + 5-Phosphoribosyl 1-pyrophosphate + Nicotinate → Adenosine 5-diphosphate + Orthophosphate + Diphosphate, Pyrophosphate + H+, proton + Nicotinic acid ribonucleotide in the chloroplast. 5-phospho-alpha-D-ribose 1-diphosphate:nicotinate ligase (ADP, diphosphate-forming) (EC 6.3.4.21), encoded by Potri.007G045400 or Potri.005G139800. Rhea 36163, 36164; KEGG R01724; MetaNetX MNXR188489. Evidence and GPR from Uniprot or BRENDA
- Adenosine 5-triphosphate + H+, proton + Nicotinic acid ribonucleotide → Diphosphate, Pyrophosphate + Deamino-NAD+ in the chloroplast. ATP:nicotinamide-nucleotide adenylyltransferase (EC 2.7.7.1, 2.7.7.18), encoded by Potri.005G032300 or Potri.013G021900 or Potri.T047200. Rhea 22860, 22861; KEGG R03005; MetaNetX MNXR188513. Evidence and GPR from Uniprot or BRENDA
- H2O, water + Adenosine 5-triphosphate + Glutamine + Deamino-NAD+ → NAD+ + Diphosphate, Pyrophosphate + Adenosine 5-monophosphate + Glutamate + H+, proton in the chloroplast. deamido-NAD+:L-glutamine amido-ligase (AMP-forming) (EC 6.3.5.1), encoded by Potri.003G143700 or Potri.001G087400. Rhea 24384, 24385; KEGG R00257; MetaNetX MNXR190938. Evidence and GPR from Uniprot or BRENDA